One subsystem of 12918_2017_441_MOESM3_ESM (jcapels/boimmg), a genome-scale metabolic model of an organism or community that the file does not name: 6 reactions and 4 genes.

- 4-Aminobutanal + H2O + Nicotinamide adenine dinucleotide phosphate -> 4-Aminobutanoate + 2 H+ + Nicotinamide adenine dinucleotide phosphate - reduced in the mitochondrion. 4-Aminobutyraldehyde:NAD+ oxidoreductase (EC 1.2.1, 1.2.1.3), encoded by evm.model.NODE_13267_length_38606_cov_34.764957.8.
- Agmatine + H+ + H2O -> N-carbamoylputrescine + Ammonium in the nucleus. agmatine deiminase, nucleus (EC 3.5.3.12), encoded by NSV4U007454.m.25632.
- L-Arginine + H+ -> Agmatine + CO2 in the mitochondrion. arginine decarboxylase, mitochondrial, encoded by NSV4U000484.m.14863.
- Agmatine + H+ + H2O -> N-carbamoylputrescine + Ammonium in the mitochondrion. agmatine deiminase, mitochondria (EC 3.5.3.12), encoded by NSV4U007454.m.25632.
- H+ + L-Ornithine -> CO2 + Putrescine in the cytoplasm. ornithine decarboxylase, encoded by evm.model.NODE_16671_length_8671_cov_46.843731.2.
- H+ + L-Ornithine -> CO2 + Putrescine in the H. ornithine decarboxylase, chloroplast (EC 4.1.1.17), encoded by evm.model.NODE_16671_length_8671_cov_46.843731.2.

Subsystem: Polyamine metabolism